A KEGG organism pathway
Organism: Paenibacillus sp. SN-8-1 (Prokaryotes > Bacteria > Bacilli > Caryophanales)
Derived from the reference map by orthology, which does not show that the pathway is active here.
Only part of this genome's gene assignments is listed here.

[Reactions]
* D-Glyceraldehyde 3-phosphate <=> Glycerone phosphate (R01015, EC 5.3.1.1). Catalysed by triosephosphate isomerase (TIM): tpiA (ACRRNK_01230).

Name of this pathway: Carbon fixation in photosynthetic organisms - Paenibacillus sp. SN-8-1
KEGG pathway pasn00710
Class: Metabolism > Energy metabolism
